Pathway: Microbial metabolism in diverse environments - Dehalobacter sp. CF
KEGG pathway dec01120
Organism: Dehalobacter sp. CF (Prokaryotes > Bacteria > Clostridia > Dehalobacter)
Genes are placed on KEGG's reference pathway by orthology. The organism may not use every step.
Class: Pathway map

Reductive acetyl-CoA pathway (Wood-Ljungdahl pathway) (module M00377, complete in this genome)
1) CO2 <=> CO. CO + H2O + 2 Oxidized ferredoxin <=> CO2 + 2 Reduced ferredoxin + 2 H+ (R07157, EC 1.2.7.4). Catalysed by anaerobic carbon-monoxide dehydrogenase catalytic subunit: cooS1 (DCF50_p290).
2) From the substrate of step 1: CO2 <=> Formate. Formate + NADP+ <=> CO2 + NADPH + H+ (R00134, EC 1.17.1.10). Catalysed by formate dehydrogenase (NADP+) alpha subunit: DCF50_p1622.
3) Formate + Tetrahydrofolate <=> 10-Formyltetrahydrofolate. Tetrahydrofolate + Formate + ATP <=> ADP + Orthophosphate + 10-Formyltetrahydrofolate (R00943, EC 6.3.4.3). Catalysed by formate--tetrahydrofolate ligase: DCF50_p295.
4) 10-Formyltetrahydrofolate <=> 5,10-Methenyltetrahydrofolate. 5,10-Methenyltetrahydrofolate + H2O <=> 10-Formyltetrahydrofolate + H+ (R01655, EC 3.5.4.9). Catalysed by methylenetetrahydrofolate dehydrogenase (NADP+) / methenyltetrahydrofolate cyclohydrolase: DCF50_p293.
5) 5,10-Methenyltetrahydrofolate <=> 5,10-Methylenetetrahydrofolate. 5,10-Methylenetetrahydrofolate + NADP+ <=> 5,10-Methenyltetrahydrofolate + NADPH (R01220, EC 1.5.1.5). Catalysed by methylenetetrahydrofolate dehydrogenase (NADP+) / methenyltetrahydrofolate cyclohydrolase: DCF50_p293.
6) 5,10-Methylenetetrahydrofolate <=> 5-Methyltetrahydrofolate. 5-Methyltetrahydrofolate + NAD+ <=> 5,10-Methylenetetrahydrofolate + NADH + H+ (R07168, EC 1.5.1.54). Catalysed by methylenetetrahydrofolate reductase (NADH): DCF50_p2193, DCF50_p2323, DCF50_p297.
7) CO + 5-Methyltetrahydrofolate <=> Tetrahydrofolate + Acetyl-CoA. 5-Methyltetrahydrofolate + Co(I) corrinoid protein + H+ <=> Methyl-Co(III) corrinoid protein + Tetrahydrofolate (R02289, EC 2.1.1.258). Catalysed by 5-methyltetrahydrofolate corrinoid/iron sulfur protein methyltransferase: DCF50_p1224, DCF50_p2029, DCF50_p2416, DCF50_p285, DCF50_p292. Then: Acetyl-CoA + Co(I) corrinoid protein + H+ <=> CO + Methyl-Co(III) corrinoid protein + CoA (R08433, EC 2.3.1.169). Catalysed by acetyl-CoA synthase: DCF50_p284. Alternatively: Tetrahydrofolate + Acetyl-CoA <=> 5-Methyltetrahydrofolate + CoA + CO (R10243, EC 2.1.1.258, 2.3.1.169). Catalysed by acetyl-CoA decarbonylase/synthase, CODH/ACS complex subunit delta: acsD (DCF50_p287); acetyl-CoA decarbonylase/synthase, CODH/ACS complex subunit gamma: acsC (DCF50_p286); acetyl-CoA synthase: DCF50_p284; 5-methyltetrahydrofolate corrinoid/iron sulfur protein methyltransferase: DCF50_p1224, DCF50_p2029, DCF50_p2416, DCF50_p285, DCF50_p292.

Pentose phosphate pathway, non-oxidative phase, fructose-6P => ribose-5P (module M00007, complete in this genome)
1) D-Fructose 6-phosphate + D-Glyceraldehyde 3-phosphate <=> D-Erythrose 4-phosphate + D-Xylulose 5-phosphate (R01067, EC 2.2.1.1). Catalysed by transketolase: DCF50_p1570, DCF50_p1571, DCF50_p2853, DCF50_p2854.
2) D-Erythrose 4-phosphate + D-Fructose 6-phosphate <=> Sedoheptulose 7-phosphate + D-Glyceraldehyde 3-phosphate. Sedoheptulose 7-phosphate + D-Glyceraldehyde 3-phosphate <=> D-Erythrose 4-phosphate + D-Fructose 6-phosphate (R08575, EC 2.2.1.2). Catalysed by transaldolase: DCF50_p2900.
3) Sedoheptulose 7-phosphate + D-Glyceraldehyde 3-phosphate <=> D-Ribose 5-phosphate + D-Xylulose 5-phosphate (R01641, EC 2.2.1.1). Catalysed by transketolase: DCF50_p1570, DCF50_p1571, DCF50_p2853, DCF50_p2854.
4) D-Xylulose 5-phosphate <=> D-Ribulose 5-phosphate. D-Ribulose 5-phosphate <=> D-Xylulose 5-phosphate (R01529, EC 5.1.3.1). Catalysed by ribulose-phosphate 3-epimerase: DCF50_p2178.
5) D-Ribulose 5-phosphate <=> D-Ribose 5-phosphate. D-Ribose 5-phosphate <=> D-Ribulose 5-phosphate (R01056, EC 5.3.1.6). Catalysed by ribose 5-phosphate isomerase B: DCF50_p2891.

Phosphate acetyltransferase-acetate kinase pathway, acetyl-CoA => acetate (module M00579, complete in this genome)
1) Acetyl-CoA <=> Acetyl phosphate. Acetyl-CoA + Orthophosphate <=> CoA + Acetyl phosphate (R00230, EC 2.3.1.8). Catalysed by putative phosphotransacetylase: DCF50_p1471.
2) Acetyl phosphate <=> Acetate. ATP + Acetate <=> ADP + Acetyl phosphate (R00315, EC 2.7.2.1). Catalysed by acetate kinase: DCF50_p2165.

Reductive pentose phosphate cycle (Calvin cycle) (module M00165, partly present)
1) CO2 + D-Ribulose 1,5-bisphosphate <=> 3-Phospho-D-glycerate. Reaction R00024. No gene is listed for this step.
2) 3-Phospho-D-glycerate <=> 3-Phospho-D-glyceroyl phosphate. ATP + 3-Phospho-D-glycerate <=> ADP + 3-Phospho-D-glyceroyl phosphate (R01512, EC 2.7.2.3). Catalysed by phosphoglycerate kinase: DCF50_p2829.
3) 3-Phospho-D-glyceroyl phosphate <=> D-Glyceraldehyde 3-phosphate. D-Glyceraldehyde 3-phosphate + Orthophosphate + NAD+ <=> 3-Phospho-D-glyceroyl phosphate + NADH + H+ (R01061, EC 1.2.1.12). Catalysed by glyceraldehyde 3-phosphate dehydrogenase (phosphorylating): DCF50_p652.
4) D-Glyceraldehyde 3-phosphate <=> Glycerone phosphate (R01015, EC 5.3.1.1). Catalysed by triosephosphate isomerase (TIM): DCF50_p2828.
5) D-Glyceraldehyde 3-phosphate + Glycerone phosphate <=> D-Fructose 1,6-bisphosphate. D-Fructose 1,6-bisphosphate <=> Glycerone phosphate + D-Glyceraldehyde 3-phosphate (R01068, EC 4.1.2.13). Catalysed by fructose-bisphosphate aldolase, class II: DCF50_p2811.
6) D-Fructose 1,6-bisphosphate <=> D-Fructose 6-phosphate. D-Fructose 1,6-bisphosphate + H2O <=> D-Fructose 6-phosphate + Orthophosphate (R00762, EC 3.1.3.11). Catalysed by fructose-1,6-bisphosphatase II: DCF50_p2899.
7) D-Fructose 6-phosphate + D-Glyceraldehyde 3-phosphate <=> D-Erythrose 4-phosphate + D-Xylulose 5-phosphate. Reaction R01067 (DCF50_p1570, DCF50_p1571, DCF50_p2853, DCF50_p2854), as in step 1 of module M00007.
8) D-Erythrose 4-phosphate + Glycerone phosphate <=> Sedoheptulose 1,7-bisphosphate. Sedoheptulose 1,7-bisphosphate <=> Glycerone phosphate + D-Erythrose 4-phosphate (R01829, EC 4.1.2.13). Catalysed by fructose-bisphosphate aldolase, class II: DCF50_p2811.
9) From the product of step 7: D-Erythrose 4-phosphate + D-Fructose 6-phosphate <=> Sedoheptulose 7-phosphate + D-Glyceraldehyde 3-phosphate. Reaction R08575 (DCF50_p2900), as in step 2 of module M00007.
10) From the product of step 8: Sedoheptulose 1,7-bisphosphate <=> Sedoheptulose 7-phosphate. Reaction R01845. No gene is listed for this step.
11) Sedoheptulose 7-phosphate + D-Glyceraldehyde 3-phosphate <=> D-Ribose 5-phosphate + D-Xylulose 5-phosphate. Reaction R01641 (DCF50_p1570, DCF50_p1571, DCF50_p2853, DCF50_p2854), as in step 3 of module M00007.
12) D-Ribose 5-phosphate <=> D-Ribulose 5-phosphate. Reaction R01056 (DCF50_p2891), as in step 5 of module M00007.
13) From the product of step 11: D-Xylulose 5-phosphate <=> D-Ribulose 5-phosphate. Reaction R01529 (DCF50_p2178), as in step 4 of module M00007.
14) D-Ribulose 5-phosphate <=> D-Ribulose 1,5-bisphosphate. Reaction R01523. No gene is listed for this step.

Reductive citrate cycle (Arnon-Buchanan cycle) (module M00173, partly present)
1) Acetyl-CoA <=> Pyruvate. 2 Reduced ferredoxin + Acetyl-CoA + CO2 + 2 H+ <=> 2 Oxidized ferredoxin + Pyruvate + CoA (R01196, EC 1.2.7.1, 1.2.7.11). Catalysed by 2-oxoglutarate/2-oxoacid ferredoxin oxidoreductase subunit alpha: DCF50_p980; 2-oxoglutarate/2-oxoacid ferredoxin oxidoreductase subunit beta: DCF50_p979; pyruvate-ferredoxin/flavodoxin oxidoreductase: DCF50_p269, DCF50_p2740. Alternatively: Pyruvate + CoA + Oxidized flavodoxin <=> Acetyl-CoA + CO2 + Reduced flavodoxin (R10866, EC 1.2.8.1). Catalysed by pyruvate-ferredoxin/flavodoxin oxidoreductase: DCF50_p269, DCF50_p2740.
2) Pyruvate <=> Phosphoenolpyruvate. ATP + Pyruvate + Orthophosphate <=> AMP + Phosphoenolpyruvate + Diphosphate (R00206, EC 2.7.9.1). Catalysed by pyruvate, orthophosphate dikinase: DCF50_p2541.
3) Phosphoenolpyruvate <=> Oxaloacetate. Reaction R00345. No gene is listed for this step.
Alternative to steps 2-3: Pyruvate <=> Oxaloacetate. ATP + Pyruvate + HCO3- <=> ADP + Orthophosphate + Oxaloacetate (R00344, EC 6.4.1.1). Catalysed by pyruvate carboxylase: DCF50_p2314.
4) Oxaloacetate <=> (S)-Malate. Reaction R00342. No gene is listed for this step.
5) (S)-Malate <=> Fumarate. (S)-Malate <=> Fumarate + H2O (R01082, EC 4.2.1.2). Catalysed by fumarate hydratase subunit alpha: Fumarate hydratase class I (DCF50_p2652); fumarate hydratase subunit beta: Fumarate hydratase class I (DCF50_p2651).
6) Fumarate <=> Succinate. Reaction R02164 or R00402. No gene is listed for this step.
7) Succinate <=> Succinyl-CoA. ATP + Succinate + CoA <=> ADP + Orthophosphate + Succinyl-CoA (R00405, EC 6.2.1.5). Catalysed by succinyl-CoA synthetase alpha subunit: sucD2 (DCF50_p395); succinyl-CoA synthetase beta subunit: sucC (DCF50_p393).
8) Succinyl-CoA <=> 2-Oxoglutarate. 2 Reduced ferredoxin + Succinyl-CoA + CO2 + 2 H+ <=> 2 Oxidized ferredoxin + 2-Oxoglutarate + CoA (R01197, EC 1.2.7.11, 1.2.7.3). Catalysed by 2-oxoglutarate/2-oxoacid ferredoxin oxidoreductase subunit alpha: DCF50_p980; 2-oxoglutarate/2-oxoacid ferredoxin oxidoreductase subunit beta: DCF50_p979; 2-oxoglutarate ferredoxin oxidoreductase subunit delta: DCF50_p981; 2-oxoglutarate ferredoxin oxidoreductase subunit gamma: DCF50_p978.
9) 2-Oxoglutarate <=> Isocitrate. Isocitrate + NADP+ <=> 2-Oxoglutarate + CO2 + NADPH + H+ (R00267, EC 1.1.1.42). Catalysed by isocitrate dehydrogenase: DCF50_p1096.
10) Isocitrate <=> cis-Aconitate. Reaction R01900. No gene is listed for this step.
11) cis-Aconitate <=> Citrate. Reaction R01325. No gene is listed for this step.
12) Citrate <=> (3S)-Citryl-CoA. Reaction R01322. No gene is listed for this step.
13) (3S)-Citryl-CoA <=> Oxaloacetate + Acetyl-CoA. Reaction R00354. No gene is listed for this step.

Pentose phosphate pathway (Pentose phosphate cycle) (module M00004, partly present)
1) beta-D-Glucose 6-phosphate <=> D-Glucono-1,5-lactone 6-phosphate. Reaction R02736 or R10907. No gene is listed for this step.
2) D-Glucono-1,5-lactone 6-phosphate <=> 6-Phospho-D-gluconate. Reaction R02035. No gene is listed for this step.
3) 6-Phospho-D-gluconate <=> D-Ribulose 5-phosphate. Reaction R01528 or R10221. No gene is listed for this step.
4) D-Ribulose 5-phosphate <=> D-Xylulose 5-phosphate. Reaction R01529 (DCF50_p2178), as in step 4 of module M00007.
5) From the product of step 3: D-Ribulose 5-phosphate <=> D-Ribose 5-phosphate. Reaction R01056 (DCF50_p2891), as in step 5 of module M00007.
6) D-Ribose 5-phosphate + D-Xylulose 5-phosphate <=> Sedoheptulose 7-phosphate + D-Glyceraldehyde 3-phosphate. Reaction R01641 (DCF50_p1570, DCF50_p1571, DCF50_p2853, DCF50_p2854), as in step 3 of module M00007.
7) Sedoheptulose 7-phosphate + D-Glyceraldehyde 3-phosphate <=> D-Erythrose 4-phosphate + D-Fructose 6-phosphate. Reaction R08575 (DCF50_p2900), as in step 2 of module M00007.
8) D-Erythrose 4-phosphate + D-Xylulose 5-phosphate <=> D-Fructose 6-phosphate + D-Glyceraldehyde 3-phosphate. Reaction R01067 (DCF50_p1570, DCF50_p1571, DCF50_p2853, DCF50_p2854), as in step 1 of module M00007.
9) D-Fructose 6-phosphate <=> alpha-D-Glucose 6-phosphate. alpha-D-Glucose 6-phosphate <=> D-Fructose 6-phosphate (R13199, EC 5.3.1.9). Catalysed by glucose-6-phosphate isomerase: DCF50_p2790.
10) alpha-D-Glucose 6-phosphate <=> beta-D-Glucose 6-phosphate (R02739, EC 5.3.1.9). Catalysed by glucose-6-phosphate isomerase: DCF50_p2790.

Further reactions
Acetyl-CoA <=> Malonyl-CoA. ATP + Acetyl-CoA + HCO3- <=> ADP + Orthophosphate + Malonyl-CoA (R00742, EC 6.4.1.2). Catalysed by acetyl-CoA carboxylase, biotin carboxylase subunit: accC (DCF50_p2717); acetyl-CoA carboxylase carboxyl transferase subunit alpha: accA (DCF50_p2715); acetyl-CoA carboxylase carboxyl transferase subunit beta: accD (DCF50_p2716); acetyl-CoA carboxylase biotin carboxyl carrier protein: accB (DCF50_p2719).
2-Hydroxymuconate <=> gamma-Oxalocrotonate (R03966, EC 5.3.2.6). Catalysed by 4-oxalocrotonate tautomerase: DCF50_p1069.
4-Hydroxy-2-oxopentanoate <=> Pyruvate + Acetaldehyde. Acetaldehyde + Pyruvate <=> 4-Hydroxy-2-oxopentanoate (R00750, EC 4.1.3.39). Catalysed by 4-hydroxy 2-oxovalerate aldolase: DCF50_p582.
2-Hydroxy-5-methyl-cis,cis-muconate <=> 2-Oxo-5-methyl-cis-muconate (R05389, EC 5.3.2.6). Catalysed by 4-oxalocrotonate tautomerase: DCF50_p1069.
Oxaloacetate + Acetyl-CoA <=> Citrate. Citrate + CoA <=> Acetyl-CoA + H2O + Oxaloacetate (R00351, EC 2.3.3.5). Catalysed by 2-methylcitrate synthase: DCF50_p2711, DCF50_p2808.
Isocitrate <=> Oxalosuccinate. Isocitrate + NADP+ <=> Oxalosuccinate + NADPH + H+ (R01899, EC 1.1.1.42). Catalysed by isocitrate dehydrogenase: DCF50_p1096.
Oxalosuccinate <=> 2-Oxoglutarate. Oxalosuccinate <=> 2-Oxoglutarate + CO2 (R00268, EC 1.1.1.42). Catalysed by isocitrate dehydrogenase: DCF50_p1096.
2-Oxoglutarate <=> L-Glutamate. L-Glutamate + NADP+ + H2O <=> 2-Oxoglutarate + Ammonia + NADPH + H+ (R00248, EC 1.4.1.13, 1.4.1.4). Catalysed by glutamate dehydrogenase (NADP+): DCF50_p1657; glutamate synthase (NADPH) large chain: DCF50_p1656; glutamate synthase (NADPH) small chain: DCF50_p1655, DCF50_p2238, DCF50_p512.
Glycine <=> L-Serine. 5,10-Methylenetetrahydrofolate + Glycine + H2O <=> Tetrahydrofolate + L-Serine (R00945, EC 2.1.2.1). Catalysed by glycine hydroxymethyltransferase: DCF50_p2888.
Hydroxypyruvate <=> D-Glycerate. D-Glycerate + NAD+ <=> Hydroxypyruvate + NADH + H+ (R01388, EC 1.1.1.29). Catalysed by glycerate dehydrogenase: DCF50_p1017.
D-Glycerate <=> 2-Phospho-D-glycerate. D-Glycerate + ATP <=> 2-Phospho-D-glycerate + ADP (R08572, EC 2.7.1.165). Catalysed by glycerate 2-kinase: DCF50_p1018.
2-Phospho-D-glycerate <=> Phosphoenolpyruvate. 2-Phospho-D-glycerate <=> Phosphoenolpyruvate + H2O (R00658, EC 4.2.1.11). Catalysed by enolase 1/2/3: DCF50_p2826.
Phenylacetic acid <=> Phenylacetyl-CoA. ATP + Phenylacetic acid + CoA <=> AMP + Diphosphate + Phenylacetyl-CoA (R02539, EC 6.2.1.30). Catalysed by phenylacetate-CoA ligase: DCF50_p1446, Phenylacetate-coenzyme A ligase (DCF50_p711).
CO2 <=> Formylmethanofuran. Formylmethanofuran + 2 Oxidized ferredoxin + H2O <=> Methanofuran + 2 Reduced ferredoxin + CO2 + 2 H+ (R03015, EC 1.2.7.12). Catalysed by formylmethanofuran dehydrogenase subunit E: DCF50_p2223.
5-Methyl-5,6,7,8-tetrahydromethanopterin + Coenzyme M => 2-(Methylthio)ethanesulfonate. 5-Methyl-5,6,7,8-tetrahydromethanopterin + Coenzyme M + 2 Sodium cation(side 1) <=> 5,6,7,8-Tetrahydromethanopterin + 2-(Methylthio)ethanesulfonate + 2 Sodium cation(side 2) (R04347, EC 7.2.1.4). Catalysed by tetrahydromethanopterin S-methyltransferase subunit H: DCF50_p692.
Acetate <=> Acetyl-CoA. ATP + Acetate + CoA <=> AMP + Diphosphate + Acetyl-CoA (R00235, EC 6.2.1.1). Catalysed by acetyl-CoA synthetase: DCF50_p435, DCF50_p733, DCF50_p976.
Acetyl-CoA <=> 5-Methyl-5,6,7,8-tetrahydromethanopterin. Acetyl-CoA + 5,6,7,8-Tetrahydromethanopterin <=> CoA + 5-Methyl-5,6,7,8-tetrahydromethanopterin + CO (R09096). Catalysed by acetyl-CoA decarbonylase/synthase, CODH/ACS complex subunit delta: acsD; acetyl-CoA decarbonylase/synthase, CODH/ACS complex subunit gamma: acsC.
L-Aspartate <=> 4-Phospho-L-aspartate. ATP + L-Aspartate <=> ADP + 4-Phospho-L-aspartate (R00480, EC 2.7.2.4). Catalysed by aspartate kinase: DCF50_p2063.
4-Phospho-L-aspartate <=> L-Aspartate 4-semialdehyde. L-Aspartate 4-semialdehyde + Orthophosphate + NADP+ <=> 4-Phospho-L-aspartate + NADPH + H+ (R02291, EC 1.2.1.11). Catalysed by aspartate-semialdehyde dehydrogenase: DCF50_p2064.
L-Ribulose 5-phosphate <=> D-Xylulose 5-phosphate (R05850, EC 5.1.3.4). Catalysed by L-ribulose-5-phosphate 4-epimerase: DCF50_p1075.
D-Altronate <=> 2-Dehydro-3-deoxy-D-gluconate. D-Altronate <=> 2-Dehydro-3-deoxy-D-gluconate + H2O (R01540, EC 4.2.1.7). Catalysed by altronate hydrolase: DCF50_p1276; altronate dehydratase small subunit: DCF50_p1277.
D-Fructose 6-phosphate <=> D-Fructose 1,6-bisphosphate. ATP + D-Fructose 6-phosphate <=> ADP + D-Fructose 1,6-bisphosphate (R00756, EC 2.7.1.11). Catalysed by 6-phosphofructokinase 1: DCF50_p872.
3'-Phosphoadenylyl sulfate <=> Sulfite. Thioredoxin + 3'-Phosphoadenylyl sulfate <=> Thioredoxin disulfide + Sulfite + Adenosine 3',5'-bisphosphate (R02021, EC 1.8.4.8). Catalysed by phosphoadenosine phosphosulfate reductase: DCF50_p2468.
CO <=> Acetyl-CoA. Acetyl-CoA + Tetrahydrosarcinapterin <=> CoA + 5-Methyl-H4SPT + CO (R10219). Catalysed by acetyl-CoA decarbonylase/synthase, CODH/ACS complex subunit delta: acsD; acetyl-CoA decarbonylase/synthase, CODH/ACS complex subunit gamma: acsC.
Thiosulfate <=> Tetrathionate. 2 Thiosulfate + Decylubiquinone <=> Tetrathionate + Decylubiquinol (R07177, EC 1.8.5.2). Catalysed by thiosulfate dehydrogenase (quinone) large subunit: DCF50_p826.
Acetaldehyde <=> Acetate. Acetaldehyde + NAD+ + H2O <=> Acetate + NADH + H+ (R00710, EC 1.2.1.3). Catalysed by aldehyde dehydrogenase (NAD+): DCF50_p2406.
Acetylene <=> Ethylene. Acetylene + Reduced ferredoxin + 2 H+ + ATP + H2O <=> Ethylene + Oxidized ferredoxin + ADP + Orthophosphate (R05496, EC 1.18.6.1). Catalysed by nitrogenase molybdenum-iron protein alpha chain: nifD (DCF50_p2017); nitrogenase iron protein NifH: nifH (DCF50_p2018); nitrogenase molybdenum-iron protein beta chain: nifK (DCF50_p2016).
Glycolate <=> Glyoxylate. Glycolate + NAD+ <=> Glyoxylate + NADH + H+ (R00717, EC 1.1.1.29). Catalysed by glycerate dehydrogenase: DCF50_p1017.
Pyruvate <=> Phosphoenolpyruvate. ATP + Pyruvate <=> ADP + Phosphoenolpyruvate (R00200, EC 2.7.1.40). Catalysed by pyruvate kinase: DCF50_p653.
Pyruvate <=> Acetyl-CoA. Pyruvate + CoA + NAD+ <=> Acetyl-CoA + CO2 + NADH + H+ (R00209, EC 1.2.1.104). Catalysed by dihydrolipoyl dehydrogenase: DCF50_p216.
Pyruvate <=> Acetyl-CoA. Acetyl-CoA + Formate <=> CoA + Pyruvate (R00212, EC 2.3.1.54). Catalysed by formate C-acetyltransferase: DCF50_p2284.
L-Glutamate <=> L-Glutamine. 2 L-Glutamate + NADP+ <=> L-Glutamine + 2-Oxoglutarate + NADPH + H+ (R00114, EC 1.4.1.13). Catalysed by glutamate synthase (NADPH) large chain: DCF50_p1656; glutamate synthase (NADPH) small chain: DCF50_p1655, DCF50_p2238, DCF50_p512.
2-Oxoglutarate <=> Succinyl-CoA. 2-Oxoglutarate + CoA + NAD+ <=> Succinyl-CoA + CO2 + NADH + H+ (R08549, EC 1.2.1.105). Catalysed by dihydrolipoyl dehydrogenase: DCF50_p216.
L-Glutamyl-tRNA(Glu) <=> (S)-4-Amino-5-oxopentanoate. L-Glutamyl-tRNA(Glu) + NADPH + H+ <=> (S)-4-Amino-5-oxopentanoate + tRNA(Glu) + NADP+ (R04109, EC 1.2.1.70). Catalysed by glutamyl-tRNA reductase: hemA1 (DCF50_p2939).
(S)-4-Amino-5-oxopentanoate <=> 5-Aminolevulinate. 5-Aminolevulinate <=> (S)-4-Amino-5-oxopentanoate (R02272, EC 5.4.3.8). Catalysed by glutamate-1-semialdehyde 2,1-aminomutase: hemL1 (DCF50_p2933).
5-Aminolevulinate <=> Porphobilinogen. 2 5-Aminolevulinate <=> Porphobilinogen + 2 H2O (R00036, EC 4.2.1.24). Catalysed by porphobilinogen synthase: hemB (DCF50_p2934).
Porphobilinogen <=> Hydroxymethylbilane. 4 Porphobilinogen + H2O <=> Hydroxymethylbilane + 4 Ammonia (R00084, EC 2.5.1.61). Catalysed by hydroxymethylbilane synthase: hemC (DCF50_p2936).
Hydroxymethylbilane <=> Uroporphyrinogen III. Hydroxymethylbilane <=> Uroporphyrinogen III + H2O (R03165, EC 4.2.1.75). Catalysed by uroporphyrinogen III methyltransferase / synthase: hemD (DCF50_p2935).
Uroporphyrinogen III <=> Precorrin 2. 2 S-Adenosyl-L-methionine + Uroporphyrinogen III <=> 2 S-Adenosyl-L-homocysteine + Precorrin 2 (R03194, EC 2.1.1.107). Catalysed by uroporphyrinogen III methyltransferase / synthase: hemD.
3-Phospho-D-glycerate <=> 3-Phosphonooxypyruvate. 3-Phospho-D-glycerate + NAD+ <=> 3-Phosphonooxypyruvate + NADH + H+ (R01513, EC 1.1.1.95). Catalysed by D-3-phosphoglycerate dehydrogenase / 2-oxoglutarate reductase: DCF50_p2039, DCF50_p2120.
D-Ribose 5-phosphate <=> 5-Phospho-alpha-D-ribose 1-diphosphate. ATP + D-Ribose 5-phosphate <=> AMP + 5-Phospho-alpha-D-ribose 1-diphosphate (R01049, EC 2.7.6.1). Catalysed by ribose-phosphate pyrophosphokinase: DCF50_p322.
L-Serine <=> O-Acetyl-L-serine. L-Serine + Acetyl-CoA <=> O-Acetyl-L-serine + CoA (R00586, EC 2.3.1.30). Catalysed by serine O-acetyltransferase: DCF50_p1753.
Hydrogen sulfide + O-Acetyl-L-serine <=> Acetate + L-Cysteine. O-Acetyl-L-serine + Hydrogen sulfide <=> L-Cysteine + Acetate (R00897, EC 2.5.1.47). Catalysed by cysteine synthase: DCF50_p1751, DCF50_p1764.
L-Serine <=> 5,10-Methylenetetrahydromethanopterin. L-Serine + 5,6,7,8-Tetrahydromethanopterin <=> 5,10-Methylenetetrahydromethanopterin + Glycine + H2O (R09099, EC 2.1.2.1). Catalysed by glycine hydroxymethyltransferase: DCF50_p2888.
2-Phospho-D-glycerate <=> 3-Phospho-D-glycerate (R01518, EC 5.4.2.12). Catalysed by 2,3-bisphosphoglycerate-independent phosphoglycerate mutase: DCF50_p2827; 2,3-bisphosphoglycerate-independent phosphoglycerate mutase: DCF50_p801.
alpha-D-Glucose 6-phosphate <=> beta-D-Fructose 6-phosphate (R02740, EC 5.3.1.9). Catalysed by glucose-6-phosphate isomerase: DCF50_p2790.
4-Hydroxybenzoate <=> Phenol. 4-Hydroxybenzoate <=> Phenol + CO2 (R01238, EC 4.1.1.61). Catalysed by flavin prenyltransferase: DCF50_p1189.
Formate <=> CO2. Formate + NAD+ <=> H+ + CO2 + NADH (R00519, EC 1.17.1.9). Catalysed by formate dehydrogenase major subunit: DCF50_p927; formate dehydrogenase iron-sulfur subunit: DCF50_p925; formate dehydrogenase subunit gamma: DCF50_p924.
Formylmethanofuran <=> Formate. Formylmethanofuran + H2O <=> Formate + Methanofuran (R08060, EC 1.2.7.12). Catalysed by formylmethanofuran dehydrogenase subunit E: DCF50_p2223.
Links Coenzyme M + 5-Methyl-H4SPT and 2-(Methylthio)ethanesulfonate + Tetrahydrosarcinapterin. 5-Methyl-H4SPT + Coenzyme M + 2 Sodium cation(side 1) <=> Tetrahydrosarcinapterin + 2-(Methylthio)ethanesulfonate + 2 Sodium cation(side 2) (R12291, EC 7.2.1.4). Catalysed by tetrahydromethanopterin S-methyltransferase subunit H: DCF50_p692.
Methylamine <=> N-Methyl-L-glutamate. Methylamine + L-Glutamate <=> Ammonia + N-Methyl-L-glutamate (R01586, EC 2.1.1.21). Catalysed by methylamine---glutamate N-methyltransferase subunit C: DCF50_p689.
L-Aspartate 4-semialdehyde <=> (2S,4S)-4-Hydroxy-2,3,4,5-tetrahydrodipicolinate. L-Aspartate 4-semialdehyde + Pyruvate <=> (2S,4S)-4-Hydroxy-2,3,4,5-tetrahydrodipicolinate + H2O (R10147, EC 4.3.3.7). Catalysed by 4-hydroxy-tetrahydrodipicolinate synthase: DCF50_p2062.
Ammonia <=> L-Glutamine. ATP + L-Glutamate + Ammonia <=> ADP + Orthophosphate + L-Glutamine (R00253, EC 6.3.1.2). Catalysed by glutamine synthetase: DCF50_p1686, DCF50_p874.
3'-Phosphoadenylyl sulfate <=> Adenylyl sulfate. 3'-Phosphoadenylyl sulfate + H2O <=> Adenylyl sulfate + Orthophosphate (R00508, EC 3.1.3.7). Catalysed by bifunctional oligoribonuclease and PAP phosphatase NrnA: DCF50_p2080.
Hydrogen sulfide <=> Polysulfide. n Hydrogen sulfide + n Quinone <=> Polysulfide + n Hydroquinone (R10152, EC 1.8.5.4). Catalysed by sulfide:quinone oxidoreductase: DCF50_p2146.
Nitrogen <=> Ammonia. 16 ATP + Nitrogen + 8 Reduced ferredoxin + 8 H+ + 16 H2O <=> 16 Orthophosphate + 16 ADP + 8 Oxidized ferredoxin + 2 Ammonia + Hydrogen (R05185, EC 1.18.6.1). Catalysed by nitrogenase molybdenum-iron protein alpha chain: nifD; nitrogenase iron protein NifH: nifH; nitrogenase molybdenum-iron protein beta chain: nifK.
D-Glucose 1-phosphate <=> UDP-glucose. UTP + D-Glucose 1-phosphate <=> Diphosphate + UDP-glucose (R00289, EC 2.7.7.9). Catalysed by UTP--glucose-1-phosphate uridylyltransferase: DCF50_p1112, DCF50_p2707.
Ethanol <=> Acetaldehyde. Ethanol + NAD+ <=> Acetaldehyde + NADH + H+ (R00754, EC 1.1.1.1). Catalysed by alcohol dehydrogenase: DCF50_p2281.
D-Fructose 1-phosphate <=> Glycerone phosphate. D-Fructose 1-phosphate <=> Glycerone phosphate + D-Glyceraldehyde (R02568, EC 4.1.2.13). Catalysed by fructose-bisphosphate aldolase, class II: DCF50_p2811.
D-Glucose 1-phosphate <=> alpha-D-Glucose 6-phosphate (R00959, EC 5.4.2.2). Catalysed by phosphoglucomutase: DCF50_p2789; phosphomannomutase / phosphoglucomutase: DCF50_p1146.
L-Homoserine <=> O-Phospho-L-homoserine. ATP + L-Homoserine <=> ADP + O-Phospho-L-homoserine (R01771, EC 2.7.1.39). Catalysed by homoserine kinase: DCF50_p967.
O-Phospho-L-homoserine <=> L-Threonine. O-Phospho-L-homoserine + H2O <=> L-Threonine + Orthophosphate (R01466, EC 4.2.3.1). Catalysed by threonine synthase: DCF50_p432.
L-Homoserine <=> L-Aspartate 4-semialdehyde. L-Homoserine + NAD+ <=> L-Aspartate 4-semialdehyde + NADH + H+ (R01773, EC 1.1.1.3). Catalysed by homoserine dehydrogenase: DCF50_p966.
L-Homoserine <=> L-Aspartate 4-semialdehyde. L-Homoserine + NADP+ <=> L-Aspartate 4-semialdehyde + NADPH + H+ (R01775, EC 1.1.1.3). Catalysed by homoserine dehydrogenase: DCF50_p966.
L-Homoserine <=> O-Succinyl-L-homoserine. Succinyl-CoA + L-Homoserine <=> CoA + O-Succinyl-L-homoserine (R01777, EC 2.3.1.46). Catalysed by homoserine O-succinyltransferase/O-acetyltransferase: DCF50_p1745.
Androstenedione <=> Androsta-1,4-diene-3,17-dione. Androstenedione + Acceptor <=> Androsta-1,4-diene-3,17-dione + Reduced acceptor (R09884, EC 1.3.99.4). Catalysed by 3-oxosteroid 1-dehydrogenase: DCF50_p2428.
N-Succinyl-LL-2,6-diaminoheptanedioate <=> LL-2,6-Diaminoheptanedioate. N-Succinyl-LL-2,6-diaminoheptanedioate + H2O <=> Succinate + LL-2,6-Diaminoheptanedioate (R02734, EC 3.5.1.18). Catalysed by succinyl-diaminopimelate desuccinylase: DCF50_p2210.
LL-2,6-Diaminoheptanedioate <=> meso-2,6-Diaminoheptanedioate (R02735, EC 5.1.1.7). Catalysed by diaminopimelate epimerase: DCF50_p1454.
meso-2,6-Diaminoheptanedioate <=> L-Lysine. meso-2,6-Diaminoheptanedioate <=> L-Lysine + CO2 (R00451, EC 4.1.1.20). Catalysed by diaminopimelate decarboxylase: DCF50_p574.
D-Allose 6-phosphate <=> D-Allulose 6-phosphate (R09030, EC 5.3.1.6). Catalysed by ribose 5-phosphate isomerase B: DCF50_p2891.
O-Phospho-L-serine <=> 3-Phosphonooxypyruvate. O-Phospho-L-serine + 2-Oxoglutarate <=> 3-Phosphonooxypyruvate + L-Glutamate (R04173, EC 2.6.1.52). Catalysed by phosphoserine aminotransferase: DCF50_p2040.
2,3,4,5-Tetrahydrodipicolinate <=> (2S,4S)-4-Hydroxy-2,3,4,5-tetrahydrodipicolinate. 2,3,4,5-Tetrahydrodipicolinate + NAD+ + H2O <=> (2S,4S)-4-Hydroxy-2,3,4,5-tetrahydrodipicolinate + NADH + H+ (R04198, EC 1.17.1.8). Catalysed by 4-hydroxy-tetrahydrodipicolinate reductase: DCF50_p2067.
2,3,4,5-Tetrahydrodipicolinate <=> (2S,4S)-4-Hydroxy-2,3,4,5-tetrahydrodipicolinate. 2,3,4,5-Tetrahydrodipicolinate + NADP+ + H2O <=> (2S,4S)-4-Hydroxy-2,3,4,5-tetrahydrodipicolinate + NADPH + H+ (R04199, EC 1.17.1.8). Catalysed by 4-hydroxy-tetrahydrodipicolinate reductase: DCF50_p2067.
N-Succinyl-LL-2,6-diaminoheptanedioate <=> N-Succinyl-2-L-amino-6-oxoheptanedioate. N-Succinyl-LL-2,6-diaminoheptanedioate + 2-Oxoglutarate <=> N-Succinyl-2-L-amino-6-oxoheptanedioate + L-Glutamate (R04475, EC 2.6.1.17). Catalysed by acetylornithine/N-succinyldiaminopimelate aminotransferase: DCF50_p1857.
Chloroacetaldehyde <=> Chloroacetic acid. Chloroacetaldehyde + NAD+ + H2O <=> Chloroacetic acid + NADH + H+ (R05286, EC 1.2.1.3). Catalysed by aldehyde dehydrogenase (NAD+): DCF50_p2406.
Chloroacetic acid <=> Glycolate. Chloroacetic acid + H2O <=> Glycolate + Hydrochloric acid (R05287, EC 3.8.1.2). Catalysed by 2-haloacid dehalogenase: DCF50_p1237, DCF50_p58.
trans-3-Chloro-2-propene-1-ol <=> trans-3-Chloroallyl aldehyde. trans-3-Chloro-2-propene-1-ol + NAD+ <=> trans-3-Chloroallyl aldehyde + NADH + H+ (R05233, EC 1.1.1.1). Catalysed by alcohol dehydrogenase: DCF50_p2281.
trans-3-Chloroallyl aldehyde <=> trans-3-Chloroacrylic acid. trans-3-Chloroallyl aldehyde + H2O <=> trans-3-Chloroacrylic acid + 2 H+ (R05237, EC 1.2.1.3). Catalysed by aldehyde dehydrogenase (NAD+): DCF50_p2406.
cis-3-Chloro-2-propene-1-ol <=> cis-3-Chloroallyl aldehyde. cis-3-Chloro-2-propene-1-ol + NAD+ <=> cis-3-Chloroallyl aldehyde + NADH + H+ (R05234, EC 1.1.1.1). Catalysed by alcohol dehydrogenase: DCF50_p2281.
cis-3-Chloroallyl aldehyde <=> cis-3-Chloroacrylic acid. cis-3-Chloroallyl aldehyde + H2O <=> cis-3-Chloroacrylic acid + 2 H+ (R05238, EC 1.2.1.3). Catalysed by aldehyde dehydrogenase (NAD+): DCF50_p2406.
Tetrachloroethene <=> Trichloroethene. Tetrachloroethene + 2 H+ <=> Trichloroethene + Hydrochloric acid (R05499, EC 1.21.99.5). Catalysed by tetrachloroethene reductive dehalogenase: cfrA (DCF50_p1247), rdhA (DCF50_p1672), rdhA (DCF50_p1681), rdhA (DCF50_p2374), rdhA (DCF50_p2378), rdhA (DCF50_p2384).
Trichloroethene <=> trans-1,2-Dichloroethene. Trichloroethene + 2 H+ <=> trans-1,2-Dichloroethene + Hydrochloric acid (R05500, EC 1.21.99.5). Catalysed by tetrachloroethene reductive dehalogenase: cfrA, rdhA.
Trichloroethene <=> cis-1,2-Dichloroethene. Trichloroethene + 2 H+ <=> cis-1,2-Dichloroethene + Hydrochloric acid (R05501, EC 1.21.99.5). Catalysed by tetrachloroethene reductive dehalogenase: cfrA, rdhA.
1-Hydroxymethylnaphthalene <=> 1-Naphthaldehyde. 1-Hydroxymethylnaphthalene + NAD+ <=> 1-Naphthaldehyde + NADH + H+ (R06917, EC 1.1.1.1). Catalysed by alcohol dehydrogenase: DCF50_p2281.
(2-Naphthyl)methanol <=> 2-Naphthaldehyde. (2-Naphthyl)methanol + NAD+ <=> 2-Naphthaldehyde + NADH + H+ (R06927, EC 1.1.1.1). Catalysed by alcohol dehydrogenase: DCF50_p2281.
2,4-Diamino-6-nitrotoluene <=> 2,4-Diamino-6-hydroxylaminotoluene (R08034, EC 1.12.99.6, 1.2.7.4). Catalysed by anaerobic carbon-monoxide dehydrogenase catalytic subunit: cooS1; hydrogenase large subunit: DCF50_p1689, DCF50_p2132; hydrogenase small subunit: DCF50_p1688, DCF50_p1849, DCF50_p2133.
Gallate <=> 1,2,3-Trihydroxybenzene. Gallate <=> 1,2,3-Trihydroxybenzene + CO2 (R03247, EC 4.1.1.59). Catalysed by gallate decarboxylase subunit D: DCF50_p1188.
2,5-Furandicarboxylate <=> 2-Furoate. 2,5-Furandicarboxylate <=> 2-Furoate + CO2 (R10213). Catalysed by 2,5-furandicarboxylate decarboxylase 1: DCF50_p406.

Modules complete in this genome
Reductive acetyl-CoA pathway (Wood-Ljungdahl pathway) (M00377)
Pentose phosphate pathway, non-oxidative phase, fructose-6P => ribose-5P (M00007)
Phosphate acetyltransferase-acetate kinase pathway, acetyl-CoA => acetate (M00579)
Nitrogen fixation, nitrogen => ammonia (M00175)
